One subsystem of 909952.3 (emmamglass/PATHGENN), a genome-scale metabolic model of Cutibacterium acnes 266: 13 reactions and 11 genes.
The model file names no subsystems; reactions are grouped by the subsystem or pathway that their identifiers have in BiGG, VMH, KEGG or MetaCyc, so a group may be only a fragment of its pathway.
The model names genes by KEGG entries, such as vpe:Varpa_1674. These are probably homologs, not this organism's own genes.

1. Arylformamidase, EC 3.5.1.9
   N-Formylkynurenine + H2O <=> L-Kynurenine + Formate + H+  (cytosol)
   Genes: vpe:Varpa_1674

2. Aryl-formylamine amidohydrolase, EC 3.5.1.9
   5-Hydroxy-N-formylkynurenine + H2O <=> 5-Hydroxykynurenine + Formate + H+  (cytosol)
   Genes: vpe:Varpa_1674

3. N-Formylanthranilate amidohydrolase, EC 3.5.1.9
   Formylanthranilate + H2O <=> Anthranilate + Formate + H+  (cytosol)
   Genes: vpe:Varpa_1674

4. L-Tryptophan Indole-Lyase (Deaminating; Pyruvate-Forming), EC 4.1.99.1
   L-Tryptophan + H2O <=> indol + NH3 + Pyruvate  (cytosol)
   Genes: pac:PPA1068

5. Hydorogen-peroxide:hydrogen-peroxide oxidoreductase, EC 1.11.1.21, 1.11.1.6
   2 3-Hydroxyanthranilate + 4 O2 => 2 O2- + Cinnavalininate + 2 H2O2 + 2 H+  (cytosol)
   Genes: pac:PPA0097

6. Indole Acetamide Hydrolase, EC 3.5.1.4
   Indole-3-acetamide + H2O => Indoleacetate + NH3  (cytosol)
   Genes: paw:PAZ_c21420 or pac:PPA2054 or bsed:DN745_04490 or vei:Veis_0353 or lagg:B0E33_10030

7. Indole-3-acetaldehyde:NAD+ oxidoreductase, EC 1.2.1.3
   H2O + NAD + Indoleacetaldehyde <=> NADH + 2 H+ + Indoleacetate  (cytosol)
   Genes: sld:T261_0279

8. Tryptamine:Oxygen Oxidoreductase(Deaminating), EC 1.4.3.22, 1.4.3.4, 1.4.3.6
   Tryptamine + H2O + O2 => Indoleacetaldehyde + NH3 + H2O2  (cytosol)
   Genes: pak:HMPREF0675_3297

9. Serotonin Oxidase, EC 1.4.3.4
   Serotonin + H2O + O2 => 5-Hydroxyindoleacetaldehyde + NH3 + H2O2  (cytosol)
   Genes: pak:HMPREF0675_3297

10. 5-Hydroxyindoleacetaldehyde:NAD+ oxidoreductase, EC 1.2.1.3
   H2O + NAD + 5-Hydroxyindoleacetaldehyde <=> 5-Hydroxyindoleacetate + NADH + 2 H+  (cytosol)
   Genes: sld:T261_0279

11. 3-Hydroxykynurenamine:Oxygen Oxidoreductase(Deaminating)(Flavin-Containing), EC 1.4.3.4
   3-Hydroxykynurenamine + O2 => Quinoline-4,8-diol + NH3 + H2O2  (cytosol)
   Genes: pak:HMPREF0675_3297

12. 5-Hydroxykynurenamine:Oxygen Oxidoreductase(Deaminating)(Flavin-Containing), EC 1.4.3.4
   5-Hydroxykynurenamine + O2 => Quinoline-4,6-diol + NH3 + H2O2  (cytosol)
   Genes: pak:HMPREF0675_3297

13. 2-Oxoadipate Dehydrogenase Complex, EC 1.2.4.2, 1.8.1.4, 2.3.1.61
   NAD + CoA + 2-Oxoadipate <=> Glutaryl-CoA + NADH + CO2  (cytosol)
   Genes: pac:PPA1261

Subsystem: Tryptophan metabolism